firefly bioluminescence in an organism or community that the file does not name
Subsystem of output (mishakula-group/BioEMMA_article), a genome-scale metabolic model of an organism or community that the file does not name. It holds 17 reactions and 3 genes.

1. cellobiose glucohydrolase, EC 3.2.1.21
   H2O + CELB → 2 beta-D-Glucose  (cytosol)
   Genes: GJPNBCKF_02612

2. cellobiose glucohydrolase, EC 3.2.1.21
   H2O + CELB → 2 D-Glucose  (cytosol)
   Genes: GJPNBCKF_02612

3. beta-glucosidase (methyl-alpha-D-glucoside), EC 3.2.1.21
   H2O + alpha-Methyl-D-glucoside ⇌ D-Glucose + Methanol  (cytosol)
   Genes: GJPNBCKF_02612

4. beta-glucosidase, EC 3.2.1.21
   H2O + beta-Methylglucoside ⇌ D-Glucose + Methanol  (cytosol)
   Genes: GJPNBCKF_02612

5. beta-D-Glucosyl-2-coumarinate glucohydrolase, EC 3.2.1.21
   H2O + beta-D-Glucosyl-2-coumarinate → D-Glucose + 2-Coumarinate  (cytosol)
   Genes: GJPNBCKF_02612

6. Acyl-CoA hydrolase, EC 3.1.2.20
   H2O + Acyl-CoA → 2 H+ + CoA + Carboxylic acid  (cytosol)
   Genes: GJPNBCKF_03100

7. D-Glucoside glucohydrolase, EC 3.2.1.21
   H2O + D-Glucoside → D-Glucose + ROH  (cytosol)
   Genes: GJPNBCKF_02612

8. Photinus-luciferin:oxygen 4-oxidoreductase(decarboxylating,ATP-hydrolysing), EC 1.13.12.7
   O2 + ATP + Photinus luciferin → PPi + 2 H+ + CO2 + AMP + Oxidized Photinus luciferin + hn  (cytosol)
   Genes: GJPNBCKF_03133

9. Cyanoglycoside glucohydrolase, EC 3.2.1.21
   H2O + Cyanoglycoside → D-Glucose + Cyanohydrin  (cytosol)
   Genes: GJPNBCKF_02612

10. cellobiose glucohydrolase, EC 3.2.1.21
   H2O + beta-Cellobiose → 2 beta-D-Glucose  (cytosol)
   Genes: GJPNBCKF_02612

11. cellobiose glucohydrolase, EC 3.2.1.21
   H2O + alpha-Cellobiose → 2 ALPHA-D-GLUCOSE  (cytosol)
   Genes: GJPNBCKF_02612

12. Cyanoglycoside glucohydrolase, EC 3.2.1.21
   H2O + Cyanoglycoside → beta-D-Glucose + Cyanohydrin  (cytosol)
   Genes: GJPNBCKF_02612

13. Cyanoglycoside glucohydrolase, EC 3.2.1.21
   H2O + Cyanoglycoside → Cyanohydrin + ALPHA-D-GLUCOSE  (cytosol)
   Genes: GJPNBCKF_02612

14. beta-D-Glucosyl-2-coumarinate glucohydrolase, EC 3.2.1.21
   H2O + beta-D-Glucosyl-2-coumarinate → beta-D-Glucose + 2-Coumarinate  (cytosol)
   Genes: GJPNBCKF_02612

15. beta-D-Glucosyl-2-coumarinate glucohydrolase, EC 3.2.1.21
   H2O + beta-D-Glucosyl-2-coumarinate → 2-Coumarinate + ALPHA-D-GLUCOSE  (cytosol)
   Genes: GJPNBCKF_02612

16. 1,4-beta-D-Glucan glucohydrolase, EC 3.2.1.21
   H2O + Cellulose → beta-D-Glucose  (cytosol)
   Genes: GJPNBCKF_02612

17. Extracellular cellulose degradation, EC 3.2.1.21
   499 H2O + Cellulose-e0 → 500 D-Glucose  (extracellular space)
   Genes: GJPNBCKF_02612